A KEGG organism pathway
Organism: Halanaeroarchaeum sp. HSR-CO (Prokaryotes > Archaea > Methanobacteriota > Halanaeroarchaeum) (part 4 of 5)
Projected from a reference pathway through KEGG orthologs, so not all of it need apply to this organism.

Further reactions:
- (2S)-Ethylmalonyl-CoA <=> (2R)-Ethylmalonyl-CoA (R09979, EC 5.1.99.1). Catalysed by methylmalonyl-CoA/ethylmalonyl-CoA epimerase: gloA2.
- 2-Oxoglutarate <=> L-Glutamate. L-Glutamate + NADP+ + H2O <=> 2-Oxoglutarate + Ammonia + NADPH + H+ (R00248, EC 1.4.1.3). Catalysed by glutamate dehydrogenase (NAD(P)+): gdhA (HSRCO_0826), gdhA2 (HSRCO_1308), gdhA3 (HSRCO_2372).
- 7,8-Dihydroneopterin <=> 6-(Hydroxymethyl)-7,8-dihydropterin. 7,8-Dihydroneopterin <=> Glycolaldehyde + 6-(Hydroxymethyl)-7,8-dihydropterin (R03504, EC 4.1.2.25). Catalysed by dihydroneopterin aldolase: HSRCO_0825.
- 6-(Hydroxymethyl)-7,8-dihydropterin <=> 6-Hydroxymethyl-7,8-dihydropterin diphosphate. ATP + 6-(Hydroxymethyl)-7,8-dihydropterin <=> AMP + 6-Hydroxymethyl-7,8-dihydropterin diphosphate (R03503, EC 2.7.6.3). Catalysed by 2-amino-4-hydroxy-6-hydroxymethyldihydropteridine diphosphokinase: HSRCO_1605.
- 6-(Hydroxymethyl)-7,8-dihydropterin <=> Dihydropteroate. 6-(Hydroxymethyl)-7,8-dihydropterin + 4-Aminobenzoate <=> Dihydropteroate + H2O (R03066, EC 2.5.1.15). Catalysed by dihydropteroate synthase: folC2 (HSRCO_1604); dihydrofolate synthase / dihydropteroate synthase: folC (HSRCO_1057).
- 6-Hydroxymethyl-7,8-dihydropterin diphosphate <=> Dihydropteroate. 6-Hydroxymethyl-7,8-dihydropterin diphosphate + 4-Aminobenzoate <=> Diphosphate + Dihydropteroate (R03067, EC 2.5.1.15). Catalysed by dihydropteroate synthase: folC2; dihydrofolate synthase / dihydropteroate synthase: folC.
- Dihydropteroate <=> Dihydrofolate. ATP + Dihydropteroate + L-Glutamate <=> ADP + Orthophosphate + Dihydrofolate (R02237, EC 6.3.2.12). Catalysed by dihydrofolate synthase / dihydropteroate synthase: folC.
- Dihydrofolate <=> Tetrahydrofolate. Tetrahydrofolate + NAD+ <=> Dihydrofolate + NADH + H+ (R00936, EC 1.5.1.3). Catalysed by dihydrofolate reductase: folA (HSRCO_1580).
- Dihydrofolate <=> Tetrahydrofolate. Tetrahydrofolate + NADP+ <=> Dihydrofolate + NADPH + H+ (R00939, EC 1.5.1.3). Catalysed by dihydrofolate reductase: folA.
- 5'-Methylthioadenosine <=> S-Methyl-5-thio-D-ribose 1-phosphate. 5'-Methylthioadenosine + Orthophosphate <=> Adenine + S-Methyl-5-thio-D-ribose 1-phosphate (R01402, EC 2.4.2.28). Catalysed by 5'-methylthioadenosine phosphorylase: pnp (HSRCO_0996).
- Geranylgeranyl diphosphate <=> Prephytoene diphosphate. 2 Geranylgeranyl diphosphate <=> Diphosphate + Prephytoene diphosphate (R02065, EC 2.5.1.32). Catalysed by 15-cis-phytoene synthase: erg9 (HSRCO_0378).
- Prephytoene diphosphate <=> 15-cis-Phytoene. Prephytoene diphosphate <=> Diphosphate + 15-cis-Phytoene (R04218, EC 2.5.1.32). Catalysed by 15-cis-phytoene synthase: erg9.
- (S)-2-Hydroxyglutarate <=> 2-Oxoglutarate. (S)-2-Hydroxyglutarate + Quinone <=> 2-Oxoglutarate + Hydroquinone (R12217, EC 1.1.5.13). Catalysed by (S)-2-hydroxyglutarate dehydrogenase: lhgO (HSRCO_1380).
- Glutaryl-CoA <=> Crotonoyl-CoA. Glutaryl-CoA + Electron-transferring flavoprotein <=> Crotonoyl-CoA + Reduced electron-transferring flavoprotein + CO2 (R02488, EC 1.3.8.6). Catalysed by glutaryl-CoA dehydrogenase: caiA8 (HSRCO_2758).
- alpha-D-Glucose 6-phosphate <=> beta-D-Glucose 6-phosphate (R02739, EC 5.3.1.9). Catalysed by glucose-6-phosphate isomerase: pgi.
- 2-Phosphoglycolate <=> Glycolate. 2-Phosphoglycolate + H2O <=> Glycolate + Orthophosphate (R01334, EC 3.1.3.18). Catalysed by phosphoglycolate phosphatase: gph3 (HSRCO_2206), gph5 (HSRCO_2454); phosphoglycolate phosphatase: cof (HSRCO_1377).
- Glyoxylate + L-Glutamate <=> 2-Oxoglutarate + Glycine. Glycine + 2-Oxoglutarate <=> Glyoxylate + L-Glutamate (R00372, EC 2.6.1.44). Catalysed by alanine-glyoxylate transaminase / serine-glyoxylate transaminase / serine-pyruvate transaminase: pucG.
- Glyoxylate <=> Glycine. L-Alanine + Glyoxylate <=> Pyruvate + Glycine (R00369, EC 2.6.1.44). Catalysed by alanine-glyoxylate transaminase / serine-glyoxylate transaminase / serine-pyruvate transaminase: pucG.
- 3-Ketoglutaryl-[acp] methyl ester <=> 3-Hydroxyglutaryl-[acp] methyl ester. 3-Ketoglutaryl-[acp] methyl ester + NADPH + H+ <=> 3-Hydroxyglutaryl-[acp] methyl ester + NADP+ (R10116, EC 1.1.1.100). Catalysed by 3-oxoacyl-[acyl-carrier protein] reductase: fabG2, fabG3, fabG8, fabG13.
- 3-Ketopimeloyl-[acp] methyl ester <=> 3-Hydroxypimeloyl-[acp] methyl ester. 3-Ketopimeloyl-[acp] methyl ester + NADPH + H+ <=> 3-Hydroxypimeloyl-[acp] methyl ester + NADP+ (R10120, EC 1.1.1.100). Catalysed by 3-oxoacyl-[acyl-carrier protein] reductase: fabG2, fabG3, fabG8, fabG13.
- Adenylyl-[sulfur-carrier protein] <=> Thiocarboxy-[sulfur-carrier protein]. [Enzyme]-S-sulfanylcysteine + Adenylyl-[sulfur-carrier protein] + Reduced acceptor <=> AMP + Thiocarboxy-[sulfur-carrier protein] + [Enzyme]-cysteine + Acceptor (R07461, EC 2.8.1.4). Catalysed by tRNA uracil 4-sulfurtransferase: thiI (HSRCO_2119).
- Thiamin monophosphate <=> Thiamin diphosphate. ATP + Thiamin monophosphate <=> ADP + Thiamin diphosphate (R00617, EC 2.7.4.16). Catalysed by thiamine-monophosphate kinase: thiL (HSRCO_0326).
- 4-Hydroxy-3-polyprenylbenzoate <=> 2-Polyprenylphenol. 2-Polyprenylphenol + CO2 <=> 4-Hydroxy-3-polyprenylbenzoate (R04985, EC 4.1.1.98). Catalysed by flavin prenyltransferase: ubiX.
- Xylitol <=> D-Xylulose. Xylitol + NAD+ <=> D-Xylulose + NADH + H+ (R01896, EC 1.1.1.14). Catalysed by L-iditol 2-dehydrogenase: tdh (HSRCO_0799).
- (3S)-3-Hydroxyadipyl-CoA <=> 3-Oxoadipyl-CoA. (3S)-3-Hydroxyadipyl-CoA + NAD+ <=> 3-Oxoadipyl-CoA + NADH + H+ (R06941, EC 1.1.1.157). Catalysed by 3-hydroxybutyryl-CoA dehydrogenase: fadB4 (HSRCO_1339).
- 3-Oxoadipyl-CoA <=> Succinyl-CoA. Succinyl-CoA + Acetyl-CoA <=> CoA + 3-Oxoadipyl-CoA (R00829, EC 2.3.1.16). Catalysed by acetyl-CoA acyltransferase: paaJ3, paaJ4.
- Nicotinate D-ribonucleotide <=> Deamino-NAD+. ATP + Nicotinate D-ribonucleotide <=> Diphosphate + Deamino-NAD+ (R03005, EC 2.7.7.1). Catalysed by nicotinamide-nucleotide adenylyltransferase: nadR (HSRCO_0963).
- Deamino-NAD+ <=> NAD+. ATP + Deamino-NAD+ + Ammonia <=> AMP + Diphosphate + NAD+ (R00189, EC 6.3.1.5). Catalysed by NAD+ synthase: nadE (HSRCO_2609).
- L-Leucine <=> 4-Methyl-2-oxopentanoate. L-Leucine + 2-Oxoglutarate <=> 4-Methyl-2-oxopentanoate + L-Glutamate (R01090, EC 2.6.1.42). Catalysed by branched-chain amino acid aminotransferase: ilvE.
- 3-Methylbutanoyl-CoA <=> 3-Methylcrotonyl-CoA. 3-Methylbutanoyl-CoA + FAD <=> 3-Methylcrotonyl-CoA + FADH2 (R04095, EC 1.3.8.7). Catalysed by acyl-CoA dehydrogenase: caiA, caiA3.
- Oxaloacetate <=> L-Aspartate. L-Aspartate + 2-Oxoglutarate <=> Oxaloacetate + L-Glutamate (R00355, EC 2.6.1.1). Catalysed by aspartate aminotransferase: HSRCO_0893, HSRCO_1118, HSRCO_1311.
- 5-Formyl-5,6,7,8-tetrahydromethanopterin <=> 5,10-Methenyltetrahydromethanopterin. 5,10-Methenyltetrahydromethanopterin + H2O <=> 5-Formyl-5,6,7,8-tetrahydromethanopterin + H+ (R03464, EC 3.5.4.27). Catalysed by methenyltetrahydromethanopterin cyclohydrolase: mch3 (HSRCO_2408).
- 5,10-Methylenetetrahydromethanopterin <=> 5-Methyl-5,6,7,8-tetrahydromethanopterin. 5,10-Methylenetetrahydromethanopterin + Reduced coenzyme F420 <=> 5-Methyl-5,6,7,8-tetrahydromethanopterin + Coenzyme F420 (R04464, EC 1.5.98.2). Catalysed by 5,10-methylenetetrahydromethanopterin reductase: HSRCO_0593.
- N-Acetyl-L-citrulline <=> L-Citrulline. N-Acetyl-L-citrulline + H2O <=> Acetate + L-Citrulline (R09107, EC 3.5.1.16). Catalysed by acetylornithine deacetylase: argE (HSRCO_0615).
- Indoleglycerol phosphate <=> Indole. Indoleglycerol phosphate <=> Indole + D-Glyceraldehyde 3-phosphate (R02340, EC 4.2.1.20). Catalysed by tryptophan synthase alpha chain: trpA; tryptophan synthase beta chain: trpB, trpB2.
- 7,8-Dihydroneopterin 3'-triphosphate <=> 6-Carboxy-5,6,7,8-tetrahydropterin. 7,8-Dihydroneopterin 3'-triphosphate + H2O <=> 6-Carboxy-5,6,7,8-tetrahydropterin + Acetaldehyde + Triphosphate (R09959, EC 4.1.2.50). Catalysed by 6-pyruvoyltetrahydropterin/6-carboxytetrahydropterin synthase: queD (HSRCO_2115).
- Acetate <=> Acetyl-CoA. ATP + Acetate + CoA <=> AMP + Diphosphate + Acetyl-CoA (R00235, EC 6.2.1.1). Catalysed by acetyl-CoA synthetase: acs (HSRCO_0609), acs2 (HSRCO_1106), acs3 (HSRCO_1349).
- CO2 <=> CO. CO + H2O + 2 Oxidized ferredoxin <=> CO2 + 2 Reduced ferredoxin + 2 H+ (R07157, EC 1.2.7.4). Catalysed by anaerobic carbon-monoxide dehydrogenase catalytic subunit: cooS (HSRCO_0891).
- IMP <=> Inosine. IMP + H2O <=> Inosine + Orthophosphate (R01126, EC 3.1.3.5). Catalysed by 5'/3'-nucleotidase: surE (HSRCO_2040).
- AMP <=> Adenosine. AMP + H2O <=> Adenosine + Orthophosphate (R00183, EC 3.1.3.5). Catalysed by 5'/3'-nucleotidase: surE.
- L-Threonine <=> 2-Oxobutanoate. L-Threonine <=> 2-Oxobutanoate + Ammonia (R00996, EC 4.3.1.19). Catalysed by threonine dehydratase: ilvA (HSRCO_0371).
- L-Cystathionine <=> L-Cysteine. L-Cystathionine + H2O <=> L-Cysteine + Ammonia + 2-Oxobutanoate (R01001, EC 4.4.1.1). Catalysed by cystathionine gamma-lyase: metC (HSRCO_0863).
- 7,8-Dihydroneopterin 3'-triphosphate <=> 6-Pyruvoyltetrahydropterin. 7,8-Dihydroneopterin 3'-triphosphate <=> 6-Pyruvoyltetrahydropterin + Triphosphate (R04286, EC 4.2.3.12). Catalysed by 6-pyruvoyltetrahydropterin/6-carboxytetrahydropterin synthase: queD.
- L-Tyrosine <=> Tyramine. L-Tyrosine <=> Tyramine + CO2 (R00736, EC 4.1.1.25). Catalysed by tyrosine decarboxylase / aspartate 1-decarboxylase: mfnA (HSRCO_0991).
- Ammonia <=> L-Glutamine. ATP + L-Glutamate + Ammonia <=> ADP + Orthophosphate + L-Glutamine (R00253, EC 6.3.1.2). Catalysed by glutamine synthetase: glnA (HSRCO_1899), glnA2 (HSRCO_2662).
- Very-long-chain acyl-CoA <=> Very-long-chain alpha-carboxyacyl-CoA. ATP + Very-long-chain acyl-CoA + HCO3- <=> ADP + Orthophosphate + Very-long-chain alpha-carboxyacyl-CoA (R13256, EC 6.4.1.-). Catalysed by acetyl-CoA/propionyl-CoA/long-chain acyl-CoA carboxylase, biotin carboxylase, biotin carboxyl carrier protein: HSRCO_2262.
- (2R)-3-Sulfolactate <=> 3-Sulfopyruvate. (2R)-3-Sulfolactate + NAD+ <=> 3-Sulfopyruvate + NADH + H+ (R07136, EC 1.1.1.37). Catalysed by malate dehydrogenase: mdh.
- N-Acetylornithine <=> L-Ornithine. N-Acetylornithine + H2O <=> Acetate + L-Ornithine (R00669, EC 3.5.1.16). Catalysed by acetylornithine deacetylase: argE.
- L-Arginine <=> L-Ornithine + Urea. L-Arginine + H2O <=> L-Ornithine + Urea (R00551, EC 3.5.3.1). Catalysed by arginase: speB2 (HSRCO_1918).
- L-Aspartate 4-semialdehyde <=> L-2,4-Diaminobutanoate. L-Glutamate + L-Aspartate 4-semialdehyde <=> 2-Oxoglutarate + L-2,4-Diaminobutanoate (R06977, EC 2.6.1.76). Catalysed by diaminobutyrate-2-oxoglutarate transaminase: gabT (HSRCO_2007).
- L-Aspartate <=> beta-Alanine. L-Aspartate <=> beta-Alanine + CO2 (R00489, EC 4.1.1.11). Catalysed by tyrosine decarboxylase / aspartate 1-decarboxylase: mfnA.
- 3-Oxopropanoate <=> Acetyl-CoA. 3-Oxopropanoate + CoA + NAD+ <=> Acetyl-CoA + CO2 + NADH + H+ (R00705, EC 1.2.1.18, 1.2.1.27). Catalysed by malonate-semialdehyde dehydrogenase (acetylating) / methylmalonate-semialdehyde dehydrogenase: putA3 (HSRCO_2479).
- 3-Oxopropanoate <=> Acetyl-CoA. 3-Oxopropanoate + CoA + NADP+ <=> Acetyl-CoA + CO2 + NADPH + H+ (R00706, EC 1.2.1.18). Catalysed by malonate-semialdehyde dehydrogenase (acetylating) / methylmalonate-semialdehyde dehydrogenase: putA3.
- Nitrate <=> Nitrite. Nitrite + Acceptor + H2O <=> Nitrate + Reduced acceptor (R00798, EC 1.7.99.-). Catalysed by nitrate reductase / nitrite oxidoreductase, alpha subunit: narG (HSRCO_2274); nitrate reductase / nitrite oxidoreductase, beta subunit: narY (HSRCO_2275).
- L-Serine <=> Pyruvate. L-Serine <=> Pyruvate + Ammonia (R00220, EC 4.3.1.19). Catalysed by threonine dehydratase: ilvA.
- L-Glutamate + L-Cysteine <=> gamma-L-Glutamyl-L-cysteine. ATP + L-Glutamate + L-Cysteine <=> ADP + Orthophosphate + gamma-L-Glutamyl-L-cysteine (R00894, EC 6.3.2.2). Catalysed by glutamate---cysteine ligase / carboxylate-amine ligase: HSRCO_2077.
- 1D-myo-Inositol 3-phosphate <=> myo-Inositol. 1D-myo-Inositol 3-phosphate + H2O <=> myo-Inositol + Orthophosphate (R01187, EC 3.1.3.25). Catalysed by myo-inositol-1(or 4)-monophosphatase: suhB (HSRCO_2161).
- (S)-Malate <=> Pyruvate + CO2. (S)-Malate + NADP+ <=> Pyruvate + CO2 + NADPH + H+ (R00216, EC 1.1.1.40). Catalysed by malate dehydrogenase (oxaloacetate-decarboxylating)(NADP+): sfcA (HSRCO_2313).
- 3'-Phosphoadenylyl sulfate <=> Sulfite. Thioredoxin + 3'-Phosphoadenylyl sulfate <=> Thioredoxin disulfide + Sulfite + Adenosine 3',5'-bisphosphate (R02021, EC 1.8.4.8). Catalysed by phosphoadenosine phosphosulfate reductase: cysH (HSRCO_1093).
- UDP-alpha-D-galactose <=> UDP-glucose. UDP-glucose <=> UDP-alpha-D-galactose (R00291, EC 5.1.3.2). Catalysed by UDP-glucose 4-epimerase: wcaG4 (HSRCO_1391), wcaG5 (HSRCO_1700), wcaG7 (HSRCO_1919).
- (S)-1-Pyrroline-5-carboxylate <=> L-Proline. L-Proline + NAD+ <=> (S)-1-Pyrroline-5-carboxylate + NADH + H+ (R01248, EC 1.5.1.2). Catalysed by pyrroline-5-carboxylate reductase: proC3.
- GMP <=> Guanosine. GMP + H2O <=> Guanosine + Orthophosphate (R01227, EC 3.1.3.5). Catalysed by 5'/3'-nucleotidase: surE.
- 4-Aminobutanoate <=> Succinate semialdehyde. 4-Aminobutanoate + 2-Oxoglutarate <=> Succinate semialdehyde + L-Glutamate (R01648, EC 2.6.1.19). Catalysed by 4-aminobutyrate aminotransferase: gabT2 (HSRCO_2179).
- alpha-D-Glucose 6-phosphate <=> D-Glucose 1-phosphate. D-Glucose 1-phosphate <=> alpha-D-Glucose 6-phosphate (R00959, EC 5.4.2.2). Catalysed by phosphomannomutase / phosphoglucomutase: manB.
- Phosphatidylserine <=> Phosphatidylethanolamine. Phosphatidylserine <=> Phosphatidylethanolamine + CO2 (R02055, EC 4.1.1.65). Catalysed by phosphatidylserine decarboxylase: psd (HSRCO_2742).
- Fe-coproporphyrin III <=> Heme. Fe-coproporphyrin III + 2 S-Adenosyl-L-methionine <=> Heme + 2 CO2 + 2 5'-Deoxyadenosine + 2 L-Methionine (R12002, EC 1.3.98.6). Catalysed by AdoMet-dependent heme synthase: HSRCO_0239, HSRCO_1673.
- Dihydrolipoylprotein <=> Enzyme N6-(dihydrolipoyl)lysine. Dihydrolipoylprotein + Lipoyl-carrier protein E2 <=> Glycine cleavage system H + Enzyme N6-(dihydrolipoyl)lysine (R12432, EC 2.3.1.204). Catalysed by lipoyl-[GcvH]:protein N-lipoyltransferase: lplA (HSRCO_0407).
- L-Arogenate <=> L-Phenylalanine. L-Arogenate <=> L-Phenylalanine + H2O + CO2 (R00691, EC 4.2.1.51). Catalysed by prephenate dehydratase: pheA2.
- Nitrate <=> Nitrite. Nitrate + Hydroquinone <=> Nitrite + Quinone + H2O (R09497, EC 1.7.5.1). Catalysed by nitrate reductase / nitrite oxidoreductase, alpha subunit: narG; nitrate reductase / nitrite oxidoreductase, beta subunit: narY.
- D-Glucose 1-phosphate <=> D-Glucose 6-phosphate (R08639, EC 5.4.2.2). Catalysed by phosphomannomutase / phosphoglucomutase: manB.
- UDP-N-acetyl-D-mannosamine <=> UDP-N-acetyl-D-mannosaminouronate. UDP-N-acetyl-D-mannosamine + 2 NAD+ + H2O <=> UDP-N-acetyl-D-mannosaminouronate + 2 NADH + 2 H+ (R03317, EC 1.1.1.336). Catalysed by UDP-N-acetyl-D-mannosaminuronic acid dehydrogenase: wecC (HSRCO_1694).
- Hexadecanoic acid <=> Palmitoyl-CoA. ATP + Hexadecanoic acid + CoA <=> AMP + Palmitoyl-CoA + Diphosphate (R01280, EC 6.2.1.3). Catalysed by long-chain-fatty-acid---CoA ligase: faa1 (HSRCO_2643).
- Ubiquinone + NADH + H+ => Ubiquinol + NAD+. Ubiquinone + NADH + H+ + 4 H+ <=> Ubiquinol + NAD+ + 4 H+ (R11945, EC 7.1.1.2). Catalysed by NADH-quinone oxidoreductase subunit A: nuoA (HSRCO_1317); NADH-quinone oxidoreductase subunit B: nuoB (HSRCO_1318); NADH-quinone oxidoreductase subunit H: nuoH (HSRCO_1320); NADH-quinone oxidoreductase subunit I: nuoI (HSRCO_1321); NADH-quinone oxidoreductase subunit J: nuoJ (HSRCO_1322), nuoJ2 (HSRCO_1323); NADH-quinone oxidoreductase subunit K: nuoK (HSRCO_1324); NADH-quinone oxidoreductase subunit L: hyfB (HSRCO_1205), nuoL (HSRCO_1325); NADH-quinone oxidoreductase subunit M: nuoM3 (HSRCO_1326); NADH-quinone oxidoreductase subunit N: nuoN (HSRCO_1327); NADH-quinone oxidoreductase subunit C/D: nuoCD (HSRCO_1319).
- D-Ribose 5-phosphate <=> 5-Phospho-alpha-D-ribose 1-diphosphate. ATP + D-Ribose 5-phosphate <=> AMP + 5-Phospho-alpha-D-ribose 1-diphosphate (R01049, EC 2.7.6.1). Catalysed by ribose-phosphate pyrophosphokinase: prsA (HSRCO_0203).
- 2-Oxoadipate <=> Glutaryl-CoA. 2-Oxoadipate + CoA + NAD+ <=> Glutaryl-CoA + CO2 + NADH + H+ (R01933, EC 1.2.1.-). Catalysed by dihydrolipoyl dehydrogenase: lpd3.
- 3-Oxostearoyl-[acp] <=> (3R)-3-Hydroxyoctadecanoyl-[acyl-carrier protein]. 3-Oxostearoyl-[acp] + NADPH + H+ <=> (3R)-3-Hydroxyoctadecanoyl-[acyl-carrier protein] + NADP+ (R07763, EC 1.1.1.100). Catalysed by 3-oxoacyl-[acyl-carrier protein] reductase: fabG2, fabG3, fabG8, fabG13.
- Octanoic acid <=> [Lipoyl-carrier protein E2]-N6-octanoyl-L-lysine. ATP + Octanoic acid + Lipoyl-carrier protein E2 <=> [Lipoyl-carrier protein E2]-N6-octanoyl-L-lysine + AMP + Diphosphate (R12429, EC 6.3.1.20). Catalysed by lipoate---protein ligase: lplA2 (HSRCO_0865).
- Retinol <=> Retinal. Retinol + NAD+ <=> Retinal + NADH + H+ (R02124, EC 1.1.1.1). Catalysed by alcohol dehydrogenase: adhP (HSRCO_0454), adhP4 (HSRCO_2312).
- Acetoacetyl-CoA <=> (S)-3-Hydroxybutanoyl-CoA. (S)-3-Hydroxybutanoyl-CoA + NADP+ <=> Acetoacetyl-CoA + NADPH + H+ (R01976, EC 1.1.1.157). Catalysed by 3-hydroxybutyryl-CoA dehydrogenase: fadB4.
- 3-Oxopropanoate <=> beta-Alanine. beta-Alanine + 2-Oxoglutarate <=> 3-Oxopropanoate + L-Glutamate (R00908, EC 2.6.1.19). Catalysed by 4-aminobutyrate aminotransferase: gabT2.
- Propanoyl-CoA <=> 2-Methylacetoacetyl-CoA. Propanoyl-CoA + Acetyl-CoA <=> CoA + 2-Methylacetoacetyl-CoA (R00927, EC 2.3.1.16). Catalysed by acetyl-CoA acyltransferase: paaJ3, paaJ4.
- L-Glutamate <=> L-Glutamine. L-Glutamine + H2O <=> L-Glutamate + Ammonia (R00256, EC 3.5.1.2, 6.3.5.5). Catalysed by carbamoyl-phosphate synthase large subunit: carB, carB2; carbamoyl-phosphate synthase small subunit: carA; phosphoribosylformylglycinamidine synthase subunit PurQ / glutaminase: purL2.
- L-Glutamate <=> (S)-1-Pyrroline-5-carboxylate. (S)-1-Pyrroline-5-carboxylate + NAD+ + 2 H2O <=> L-Glutamate + NADH + H+ (R00707, EC 1.2.1.88). Catalysed by 1-pyrroline-5-carboxylate dehydrogenase: putA.
- 2-Oxoglutarate <=> L-Glutamate. L-Glutamate + NAD+ + H2O <=> 2-Oxoglutarate + Ammonia + NADH + H+ (R00243, EC 1.4.1.3). Catalysed by glutamate dehydrogenase (NAD(P)+): gdhA, gdhA2, gdhA3.
- 2-Hydroxy-3-oxopropanoate <=> 2-Dehydro-3-deoxy-D-glucarate. 2-Hydroxy-3-oxopropanoate + Pyruvate <=> 2-Dehydro-3-deoxy-D-glucarate (R03277, EC 4.1.2.20). Catalysed by 2-dehydro-3-deoxyglucarate aldolase: hpcH2 (HSRCO_0489).
- (4R)-4-Hydroxy-2-oxoglutarate <=> L-erythro-4-Hydroxyglutamate. L-erythro-4-Hydroxyglutamate + 2-Oxoglutarate <=> (4R)-4-Hydroxy-2-oxoglutarate + L-Glutamate (R05052, EC 2.6.1.1). Catalysed by aspartate aminotransferase: HSRCO_0893, HSRCO_1118, HSRCO_1311.
- L-erythro-4-Hydroxyglutamate <=> L-1-Pyrroline-3-hydroxy-5-carboxylate. L-1-Pyrroline-3-hydroxy-5-carboxylate + NAD+ + 2 H2O <=> L-erythro-4-Hydroxyglutamate + NADH + H+ (R04444, EC 1.2.1.88). Catalysed by 1-pyrroline-5-carboxylate dehydrogenase: putA.
- L-erythro-4-Hydroxyglutamate <=> L-1-Pyrroline-3-hydroxy-5-carboxylate. L-1-Pyrroline-3-hydroxy-5-carboxylate + NADP+ + 2 H2O <=> L-erythro-4-Hydroxyglutamate + NADPH + H+ (R04445, EC 1.2.1.88). Catalysed by 1-pyrroline-5-carboxylate dehydrogenase: putA.
- L-erythro-4-Hydroxyglutamate <=> L-4-Hydroxyglutamate semialdehyde. L-erythro-4-Hydroxyglutamate + NADH + H+ <=> L-4-Hydroxyglutamate semialdehyde + NAD+ + H2O (R05051, EC 1.2.1.88). Catalysed by 1-pyrroline-5-carboxylate dehydrogenase: putA.
- L-Serine + Glyoxylate <=> Glycine + Hydroxypyruvate. L-Serine + Pyruvate <=> Hydroxypyruvate + L-Alanine (R00585, EC 2.6.1.51). Catalysed by alanine-glyoxylate transaminase / serine-glyoxylate transaminase / serine-pyruvate transaminase: pucG.
- Glycine <=> L-Threonine. L-Threonine <=> Glycine + Acetaldehyde (R00751, EC 4.1.2.48). Catalysed by threonine aldolase: csdA3 (HSRCO_2847).
- Ammonia <=> Carbamoyl phosphate. ATP + Ammonia + HCO3- <=> ADP + Carbamoyl phosphate + H2O (R00150, EC 2.7.2.2). Catalysed by carbamate kinase: arcC (HSRCO_1177).
- Acetate <=> Acetyl-CoA. ATP + Acetate + CoA <=> ADP + Acetyl-CoA + Orthophosphate (R00229, EC 6.2.1.13). Catalysed by acetate---CoA ligase (ADP-forming): HSRCO_1730, HSRCO_2048.
- Acetate <=> Acetyl adenylate. ATP + Acetate <=> Diphosphate + Acetyl adenylate (R00316, EC 6.2.1.1). Catalysed by acetyl-CoA synthetase: acs, acs2, acs3.
- Acetyl adenylate <=> Acetyl-CoA. Acetyl adenylate + CoA <=> AMP + Acetyl-CoA (R00236, EC 6.2.1.1). Catalysed by acetyl-CoA synthetase: acs, acs2, acs3.
- alpha-D-Ribose 1,2-cyclic phosphate 5-phosphate <=> D-Ribose 1,5-bisphosphate. alpha-D-Ribose 1,2-cyclic phosphate 5-phosphate + H2O <=> D-Ribose 1,5-bisphosphate (R10205, EC 3.1.4.55). Catalysed by phosphoribosyl 1,2-cyclic phosphate phosphodiesterase: HSRCO_2637.
- Acetyl phosphate <=> Acetate. Acetyl phosphate + H2O <=> Acetate + Orthophosphate (R00317, EC 3.6.1.7). Catalysed by acylphosphatase: acyP (HSRCO_2088).
- Pyruvate <=> (S)-Lactate. (S)-Lactate + NAD+ <=> Pyruvate + NADH + H+ (R00703, EC 1.1.1.27). Catalysed by L-lactate dehydrogenase: mdh2 (HSRCO_0217).
- Pyruvate <=> L-Cysteine. L-Cysteine + H2O <=> Hydrogen sulfide + Pyruvate + Ammonia (R00782, EC 4.4.1.1). Catalysed by cystathionine gamma-lyase: metC.
- L-Cystine <=> Thiocysteine. L-Cystine + H2O <=> Pyruvate + Ammonia + Thiocysteine (R02408, EC 4.4.1.1). Catalysed by cystathionine gamma-lyase: metC.
- L-Cysteate <=> 3-Sulfopyruvate. L-Cysteate + 2-Oxoglutarate <=> 3-Sulfopyruvate + L-Glutamate (R02433, EC 2.6.1.1). Catalysed by aspartate aminotransferase: HSRCO_0893, HSRCO_1118, HSRCO_1311.
- Pyruvate <=> Mercaptopyruvate. Mercaptopyruvate + Thioredoxin <=> Hydrogen sulfide + Pyruvate + Thioredoxin disulfide (R03105, EC 2.8.1.2). Catalysed by thiosulfate/3-mercaptopyruvate sulfurtransferase: sseA (HSRCO_0301).
- D-Cysteine <=> Pyruvate. D-Cysteine + H2O <=> Hydrogen sulfide + Ammonia + Pyruvate (R01874, EC 4.4.1.15). Catalysed by D-cysteine desulfhydrase: acd (HSRCO_1834).
- 3-Sulfinylpyruvate <=> 3-Sulfino-L-alanine. 3-Sulfino-L-alanine + 2-Oxoglutarate <=> 3-Sulfinylpyruvate + L-Glutamate (R02619, EC 2.6.1.1). Catalysed by aspartate aminotransferase: HSRCO_0893, HSRCO_1118, HSRCO_1311.
- Mercaptopyruvate <=> L-Cysteine. L-Cysteine + 2-Oxoglutarate <=> Mercaptopyruvate + Glutamate (R00896, EC 2.6.1.1). Catalysed by aspartate aminotransferase: HSRCO_0893, HSRCO_1118, HSRCO_1311.
- Phosphoenolpyruvate <=> Pyruvate. Nucleoside triphosphate + Pyruvate <=> NDP + Phosphoenolpyruvate (R02320, EC 2.7.1.40). Catalysed by pyruvate kinase: pykF.
- Phosphoenolpyruvate <=> Enolpyruvoyl-2-diphospho-5'-guanosine. Phosphoenolpyruvate + GTP <=> Enolpyruvoyl-2-diphospho-5'-guanosine + Diphosphate (R12646, EC 2.7.7.105). Catalysed by 2-phospho-L-lactate/phosphoenolpyruvate guanylyltransferase: HSRCO_2580.
- Enolpyruvoyl-2-diphospho-5'-guanosine <=> Dehydro coenzyme F420-0. Enolpyruvoyl-2-diphospho-5'-guanosine + 7,8-Didemethyl-8-hydroxy-5-deazariboflavin <=> GMP + Dehydro coenzyme F420-0 (R12648, EC 2.7.8.28). Catalysed by LPPG:FO 2-phospho-L-lactate transferase: cofD.
- L-Threonine O-3-phosphate <=> D-1-Aminopropan-2-ol O-phosphate. L-Threonine O-3-phosphate <=> D-1-Aminopropan-2-ol O-phosphate + CO2 (R06530, EC 4.1.1.81). Catalysed by threonine-phosphate decarboxylase: hisC (HSRCO_0496).
- 2-Oxoglutarate <=> Succinyl-CoA. 2-Oxoglutarate + CoA + NAD+ <=> Succinyl-CoA + CO2 + NADH + H+ (R08549, EC 1.2.1.105). Catalysed by dihydrolipoyl dehydrogenase: lpd3.
- D-Glutamate <=> D-Glutamine. D-Glutamine + H2O <=> D-Glutamate + Ammonia (R01579, EC 3.5.1.2). Catalysed by phosphoribosylformylglycinamidine synthase subunit PurQ / glutaminase: purL2.
- (3S)-Citramalyl-CoA <=> Itaconyl-CoA. (3S)-Citramalyl-CoA <=> Itaconyl-CoA + H2O (R02491, EC 4.2.1.56). Catalysed by itaconyl-CoA hydratase: maoC (HSRCO_0071).
- trans,trans-Farnesyl diphosphate <=> Squalene. 2 trans,trans-Farnesyl diphosphate + NADPH + H+ <=> Squalene + 2 Diphosphate + NADP+ (R06223, EC 2.5.1.21). Catalysed by farnesyl-diphosphate farnesyltransferase: erg9-2.
- 5'-Methylthioadenosine <=> 5'-S-Methyl-5'-thioinosine. 5'-Methylthioadenosine + H2O <=> 5'-S-Methyl-5'-thioinosine + Ammonia (R09660, EC 3.5.4.31). Catalysed by 5-methylthioadenosine/S-adenosylhomocysteine deaminase: ssnA2 (HSRCO_2723).
- 2-Methylpropanoyl-CoA <=> 2-Methylprop-2-enoyl-CoA. 2-Methylpropanoyl-CoA + Acceptor <=> 2-Methylprop-2-enoyl-CoA + Reduced acceptor (R02661, EC 1.3.8.7). Catalysed by acyl-CoA dehydrogenase: caiA, caiA3.
- (S)-Methylmalonate semialdehyde <=> Propanoyl-CoA. (S)-Methylmalonate semialdehyde + CoA + NAD+ <=> Propanoyl-CoA + CO2 + NADH + H+ (R00935, EC 1.2.1.27). Catalysed by malonate-semialdehyde dehydrogenase (acetylating) / methylmalonate-semialdehyde dehydrogenase: putA3.
- L-Phenylalanine <=> 2-Phenylacetamide. L-Phenylalanine + Oxygen <=> 2-Phenylacetamide + CO2 (R00698, EC 1.11.1.21). Catalysed by catalase-peroxidase: katG (HSRCO_0308).
- 4-Coumaryl alcohol <=> p-Hydroxyphenyl lignin (R04007, EC 1.11.1.21). Catalysed by catalase-peroxidase: katG.
- Coniferyl alcohol <=> Guaiacyl lignin (R02596, EC 1.11.1.21). Catalysed by catalase-peroxidase: katG.
- Sinapyl alcohol <=> Syringyl lignin (R03919, EC 1.11.1.21). Catalysed by catalase-peroxidase: katG.
- Itaconate <=> Itaconyl-CoA. ATP + Itaconate + CoA <=> ADP + Orthophosphate + Itaconyl-CoA (R02404, EC 6.2.1.5). Catalysed by succinyl-CoA synthetase alpha subunit: sucD; succinyl-CoA synthetase beta subunit: sucC.
- 6-Deoxy-5-ketofructose 1-phosphate <=> 2-Amino-3,7-dideoxy-D-threo-hept-6-ulosonic acid. L-Aspartate 4-semialdehyde + 6-Deoxy-5-ketofructose 1-phosphate <=> 2-Amino-3,7-dideoxy-D-threo-hept-6-ulosonic acid + Hydroxypyruvaldehyde phosphate (R08568, EC 2.2.1.10). Catalysed by fructose-bisphosphate aldolase / 2-amino-3,7-dideoxy-D-threo-hept-6-ulosonate synthase: HSRCO_0970.
- 2-Amino-3,7-dideoxy-D-threo-hept-6-ulosonic acid <=> 3-Dehydroquinate. 2-Amino-3,7-dideoxy-D-threo-hept-6-ulosonic acid + H2O + NAD+ <=> 3-Dehydroquinate + Ammonia + NADH + H+ (R08569, EC 1.4.1.24). Catalysed by 3-dehydroquinate synthase II: HSRCO_0972.
- GDP <=> GTP. GTP + Pyruvate <=> GDP + Phosphoenolpyruvate (R00430, EC 2.7.1.40). Catalysed by pyruvate kinase: pykF.
- GTP <=> 3',5'-Cyclic GMP. GTP <=> 3',5'-Cyclic GMP + Diphosphate (R00434, EC 4.6.1.1). Catalysed by adenylate cyclase, class 2: cyaB (HSRCO_2117).
- Xanthosine 5'-phosphate <=> Xanthosine. Xanthosine 5'-phosphate + H2O <=> Xanthosine + Orthophosphate (R02719, EC 3.1.3.5). Catalysed by 5'/3'-nucleotidase: surE.
- dGTP <=> dGMP. dGTP + H2O <=> dGMP + Diphosphate (R01855, EC 3.6.1.-). Catalysed by XTP/dITP diphosphohydrolase: rdgB (HSRCO_2625).
- Deoxyguanosine <=> dGMP. dGMP + H2O <=> Deoxyguanosine + Orthophosphate (R01968, EC 3.1.3.5). Catalysed by 5'/3'-nucleotidase: surE.
- GTP <=> 2-Amino-5-formylamino-6-(5-phospho-D-ribosylamino)pyrimidin-4(3H)-one. GTP + 3 H2O <=> 2-Amino-5-formylamino-6-(5-phospho-D-ribosylamino)pyrimidin-4(3H)-one + 2 Orthophosphate (R07306, EC 3.5.4.29). Catalysed by GTP cyclohydrolase IIa: gch31 (HSRCO_1787).
- GTP <=> 7,8-Dihydroneopterin 2',3'-cyclic phosphate. GTP + H2O <=> 7,8-Dihydroneopterin 2',3'-cyclic phosphate + Formate + Diphosphate (R10348, EC 3.5.4.39). Catalysed by GTP cyclohydrolase IV: mptA (HSRCO_2558).
- Dihydrofolate <=> Folate. Dihydrofolate + NAD+ <=> Folate + NADH + H+ (R02235, EC 1.5.1.3). Catalysed by dihydrofolate reductase: folA.
- Folate <=> Tetrahydrofolate. Tetrahydrofolate + 2 NAD+ <=> Folate + 2 NADH + 2 H+ (R00937, EC 1.5.1.3). Catalysed by dihydrofolate reductase: folA.
- Tetrahydrofolate <=> 10-Formyltetrahydrofolate. 10-Formyltetrahydrofolate + H2O <=> Formate + Tetrahydrofolate (R00944, EC 3.5.1.10). Catalysed by formyltetrahydrofolate deformylase: purU (HSRCO_1233).
- Folinic acid <=> 5,10-Methenyltetrahydrofolate. ATP + Folinic acid + H+ <=> ADP + Orthophosphate + 5,10-Methenyltetrahydrofolate (R02301, EC 6.3.3.2). Catalysed by 5-formyltetrahydrofolate cyclo-ligase: fau1 (HSRCO_2508).
- Tetrahydrofolate <=> 10-Formyltetrahydrofolate. L-Methionyl-tRNA + 10-Formyltetrahydrofolate <=> Tetrahydrofolate + N-Formylmethionyl-tRNA (R03940, EC 2.1.2.9). Catalysed by methionyl-tRNA formyltransferase: purN (HSRCO_1835).
- Tetrahydrofolate <=> 5,10-Methenyltetrahydrofolate. 5'-Phosphoribosylglycinamide + 5,10-Methenyltetrahydrofolate + H2O <=> 5'-Phosphoribosyl-N-formylglycinamide + Tetrahydrofolate (R04326, EC 2.1.2.2). Catalysed by phosphoribosylglycinamide/phosphoribosylaminoimidazolecarboxamide formyltransferase: purH.
- Folate <=> Tetrahydrofolate. Tetrahydrofolate + 2 NADP+ <=> Folate + 2 NADPH + 2 H+ (R00940, EC 1.5.1.3). Catalysed by dihydrofolate reductase: folA.
- Dihydrofolate <=> Folate. Dihydrofolate + NADP+ <=> Folate + NADPH + H+ (R02236, EC 1.5.1.3). Catalysed by dihydrofolate reductase: folA.
- L-Methionine <=> Methanethiol. O-Acetyl-L-homoserine + Methanethiol <=> L-Methionine + Acetate (R00651, EC 2.5.1.49). Catalysed by O-acetylhomoserine (thiol)-lyase: met17 (HSRCO_0244).
- Hydrogen sulfide <=> Thiosulfate. Thiosulfate + Menaquinol <=> Sulfite + Hydrogen sulfide + Menaquinone (R10149, EC 1.8.5.5). Catalysed by thiosulfate reductase / polysulfide reductase chain A: bisC (HSRCO_0103), bisC5 (HSRCO_1045).
- Thiosulfate <=> Sulfite. Thiosulfate + Cyanide ion <=> Sulfite + Thiocyanate (R01931, EC 2.8.1.1). Catalysed by thiosulfate/3-mercaptopyruvate sulfurtransferase: sseA.
- Adenylyl sulfate <=> P1,P4-Bis(5'-adenosyl)tetraphosphate. Adenylyl sulfate + ATP <=> Sulfate + P1,P4-Bis(5'-adenosyl)tetraphosphate (R01618, EC 2.7.7.53). Catalysed by ATP adenylyltransferase: hit2 (HSRCO_2542).
- AMP <=> Adenine. AMP + Diphosphate <=> Adenine + 5-Phospho-alpha-D-ribose 1-diphosphate (R00190, EC 2.4.2.7). Catalysed by adenine phosphoribosyltransferase: apt2 (HSRCO_1197).

The pathway described above: Metabolic pathways - Halanaeroarchaeum sp. HSR-CO
KEGG pathway hahs01100
